Lactobacillus jensenii IM59 (Tjmoutinho/Lactobacillus): Glutathione metabolism
Organism: Lactobacillus jensenii IM59
3 reactions and 3 genes.
The model file names no subsystems; reactions are grouped by the subsystem or pathway that their identifiers have in BiGG, VMH, KEGG or MetaCyc, so a group may be only a fragment of its pathway.

1. L-cysteinylglycine dipeptidase, EC 3.4.11.1, 3.4.11.2, 3.4.11.23
   H2O + Cys-Gly ⇌ Glycine + L-Cysteine  (cytosol)
   Genes: 1434655_._3_._peg_._1275 or 1434655_._3_._peg_._1548

2. glutathione gamma-glutamylaminopeptidase, EC 2.3.2.2, 3.4.19.13
   L-Glutamate + Cys-Gly → H2O + GSH  (cytosol)

3. Thiosulfate:thiol sulfurtransferase, EC 2.8.1.3
   2 GSH + H2S2O3 ⇌ H+ + Sulfite + Oxidized glutathione + H2S  (cytosol)
   Genes: 1434655_._3_._peg_._504